A KEGG organism pathway
Organism: Chromobacterium paludis (Prokaryotes > Bacteria > Betaproteobacteria > Chromobacterium) (part 3 of 3)
Derived from the reference map by orthology, which does not show that the pathway is active here.

Further reactions
* Ammonia <=> L-Glutamine. L-Glutamine + H2O <=> L-Glutamate + Ammonia (R00256, EC 3.5.1.2, 6.3.5.5). Catalysed by glutaminase: FYK34_19480; carbamoyl-phosphate synthase large subunit: carB; carbamoyl-phosphate synthase small subunit: carA.
* L-Proline <=> (S)-1-Pyrroline-5-carboxylate. L-Proline + NAD+ <=> (S)-1-Pyrroline-5-carboxylate + NADH + H+ (R01248, EC 1.5.1.2). Catalysed by pyrroline-5-carboxylate reductase: FYK34_17645.
* L-Proline <=> (S)-1-Pyrroline-5-carboxylate. L-Proline + NADP+ <=> (S)-1-Pyrroline-5-carboxylate + NADPH + H+ (R01251, EC 1.5.1.2). Catalysed by pyrroline-5-carboxylate reductase: FYK34_17645.
* L-Proline <=> (S)-1-Pyrroline-5-carboxylate. L-Proline + Quinone <=> (S)-1-Pyrroline-5-carboxylate + Hydroquinone (R01253, EC 1.5.5.2). Catalysed by RHH-type transcriptional regulator, proline utilization regulon repressor / proline dehydrogenase / delta 1-pyrroline-5-carboxylate dehydrogenase: putA (FYK34_02880).
* ATP + Glycerol <=> ADP + sn-Glycerol 3-phosphate (R00847, EC 2.7.1.30). Catalysed by glycerol kinase: glpK (FYK34_17185).
* Links Triacylglycerol and 1,2-Diacyl-sn-glycerol. Triacylglycerol + H2O <=> 1,2-Diacyl-sn-glycerol + Fatty acid (R02250, EC 3.1.1.3). Catalysed by triacylglycerol lipase: FYK34_05470.
* Phosphatidate <=> CDP-diacylglycerol. CDP-diacylglycerol + H2O <=> CMP + Phosphatidate (R01797, EC 3.6.1.26). Catalysed by CDP-diacylglycerol pyrophosphatase: FYK34_18685.
* CDP-diacylglycerol <=> Phosphatidylserine. CDP-diacylglycerol + L-Serine <=> CMP + Phosphatidylserine (R01800, EC 2.7.8.8). Catalysed by CDP-diacylglycerol---serine O-phosphatidyltransferase: pssA (FYK34_01200).
* Phosphatidylserine <=> Phosphatidylethanolamine. Phosphatidylserine <=> Phosphatidylethanolamine + CO2 (R02055, EC 4.1.1.65). Catalysed by phosphatidylserine decarboxylase: psd (FYK34_15760).
* Phosphatidate <=> CDP-diacylglycerol. CTP + Phosphatidate <=> Diphosphate + CDP-diacylglycerol (R01799, EC 2.7.7.41). Catalysed by phosphatidate cytidylyltransferase: FYK34_06365.
* Phosphatidate <=> 1-Acyl-sn-glycerol 3-phosphate. Phosphatidate + CoA <=> 1-Acyl-sn-glycerol 3-phosphate + Acyl-CoA (R02241, EC 2.3.1.51). Catalysed by 1-acyl-sn-glycerol-3-phosphate acyltransferase: FYK34_03480, FYK34_19925.
* Phosphatidylcholine <=> 1,2-Diacyl-sn-glycerol. Phosphatidylcholine + H2O <=> 1,2-Diacyl-sn-glycerol + Choline phosphate (R01312, EC 3.1.4.3). Catalysed by phospholipase C: FYK34_14550.
* 1,2-Diacyl-sn-glycerol <=> Phosphatidate. ATP + 1,2-Diacyl-sn-glycerol <=> ADP + Phosphatidate (R02240, EC 2.7.1.107). Catalysed by diacylglycerol kinase (ATP): FYK34_18895.
* Phosphatidylethanolamine <=> 1,2-Diacyl-sn-glycerol. Phosphatidylethanolamine + H2O <=> 1,2-Diacyl-sn-glycerol + Ethanolamine phosphate (R02052, EC 3.1.4.3). Catalysed by phospholipase C: FYK34_14550.
* Phosphatidylethanolamine <=> Phosphatidyl-N-methylethanolamine. S-Adenosyl-L-methionine + Phosphatidylethanolamine <=> S-Adenosyl-L-homocysteine + Phosphatidyl-N-methylethanolamine (R02056, EC 2.1.1.17). Catalysed by phosphatidylethanolamine/phosphatidyl-N-methylethanolamine N-methyltransferase: FYK34_18400.
* Phosphatidyl-N-methylethanolamine <=> Phosphatidyl-N-dimethylethanolamine. S-Adenosyl-L-methionine + Phosphatidyl-N-methylethanolamine <=> S-Adenosyl-L-homocysteine + Phosphatidyl-N-dimethylethanolamine (R03424, EC 2.1.1.71). Catalysed by phosphatidylethanolamine/phosphatidyl-N-methylethanolamine N-methyltransferase: FYK34_18400.
* Phosphatidyl-N-dimethylethanolamine <=> Phosphatidylcholine. S-Adenosyl-L-methionine + Phosphatidyl-N-dimethylethanolamine <=> S-Adenosyl-L-homocysteine + Phosphatidylcholine (R01320, EC 2.1.1.71). Catalysed by phosphatidylethanolamine/phosphatidyl-N-methylethanolamine N-methyltransferase: FYK34_18400.
* ADP <=> ATP. ATP + NDP <=> ADP + Nucleoside triphosphate (R00331, EC 2.7.4.6). Catalysed by nucleoside-diphosphate kinase: FYK34_12170.
* L-Glutamate 5-semialdehyde <=> L-Glutamyl 5-phosphate. L-Glutamate 5-semialdehyde + Orthophosphate + NADP+ <=> L-Glutamyl 5-phosphate + NADPH + H+ (R03313, EC 1.2.1.41). Catalysed by glutamate-5-semialdehyde dehydrogenase: FYK34_18815.
* N-Acetyl-L-glutamate 5-semialdehyde <=> N-Acetyl-L-glutamate 5-phosphate. N-Acetyl-L-glutamate 5-semialdehyde + Orthophosphate + NADP+ <=> N-Acetyl-L-glutamate 5-phosphate + NADPH + H+ (R03443, EC 1.2.1.38). Catalysed by N-acetyl-gamma-glutamyl-phosphate reductase: FYK34_12945.
* S-Adenosylmethioninamine + Putrescine <=> Spermidine. S-Adenosylmethioninamine + Putrescine <=> 5'-Methylthioadenosine + Spermidine (R01920, EC 2.5.1.16). Catalysed by spermidine synthase: FYK34_19595.
* sn-Glycerol 3-phosphate <=> Glycerone phosphate. sn-Glycerol 3-phosphate + NAD+ <=> Glycerone phosphate + NADH + H+ (R00842, EC 1.1.1.94). Catalysed by glycerol-3-phosphate dehydrogenase (NAD(P)+): FYK34_01275.
* sn-Glycerol 3-phosphate <=> Glycerone phosphate. sn-Glycerol 3-phosphate + NADP+ <=> Glycerone phosphate + NADPH + H+ (R00844, EC 1.1.1.94). Catalysed by glycerol-3-phosphate dehydrogenase (NAD(P)+): FYK34_01275.
* sn-Glycerol 3-phosphate <=> Glycerone phosphate. sn-Glycerol 3-phosphate + FAD <=> Glycerone phosphate + FADH2 (R00848, EC 1.1.5.3). Catalysed by glycerol-3-phosphate dehydrogenase: FYK34_17175.
* sn-Glycerol 3-phosphate <=> 1-Acyl-sn-glycerol 3-phosphate. Acyl phosphate + sn-Glycerol 3-phosphate <=> 1-Acyl-sn-glycerol 3-phosphate + Orthophosphate (R12241, EC 2.3.1.275). Catalysed by acyl phosphate:glycerol-3-phosphate acyltransferase: plsY (FYK34_12910).
* D-Ribulose 5-phosphate <=> D-Xylulose 5-phosphate (R01529, EC 5.1.3.1). Catalysed by ribulose-phosphate 3-epimerase: FYK34_05990.
* 2-Polyprenyl-6-methoxyphenol <=> 2-Polyprenyl-6-methoxy-1,4-benzoquinone. 2-Polyprenyl-6-methoxyphenol + Oxygen <=> 2-Polyprenyl-6-methoxy-1,4-benzoquinone + H2O (R08773, EC 1.14.13.-). Catalysed by 2-octaprenyl-6-methoxyphenol hydroxylase: FYK34_09950.
* 2-Polyprenyl-6-methoxy-1,4-benzoquinone <=> 2-Polyprenyl-3-methyl-6-methoxy-1,4-benzoquinone. 2-Polyprenyl-6-methoxy-1,4-benzoquinone + S-Adenosyl-L-methionine <=> 2-Polyprenyl-3-methyl-6-methoxy-1,4-benzoquinone + S-Adenosyl-L-homocysteine (R08774). Catalysed by demethylmenaquinone methyltransferase / 2-methoxy-6-polyprenyl-1,4-benzoquinol methylase: ubiE.
* 2-Polyprenyl-3-methyl-6-methoxy-1,4-benzoquinone <=> 2-Polyprenyl-3-methyl-5-hydroxy-6-methoxy-1,4-benzoquinone. 2-Polyprenyl-3-methyl-6-methoxy-1,4-benzoquinone + Reduced acceptor + Oxygen <=> 2-Polyprenyl-3-methyl-5-hydroxy-6-methoxy-1,4-benzoquinone + Acceptor + H2O (R08775, EC 1.14.13.-). Catalysed by 3-demethoxyubiquinol 3-hydroxylase: ubiF; 3-demethoxyubiquinol 3-hydroxylase: coq7.
* D-Fructose 6-phosphate <=> D-Fructose 1,6-bisphosphate. ATP + D-Fructose 6-phosphate <=> ADP + D-Fructose 1,6-bisphosphate (R00756, EC 2.7.1.11). Catalysed by ATP-dependent phosphofructokinase / diphosphate-dependent phosphofructokinase: FYK34_03865.
* D-Fructose 1,6-bisphosphate <=> Glycerone phosphate + D-Glyceraldehyde 3-phosphate (R01068, EC 4.1.2.13). Catalysed by fructose-bisphosphate aldolase, class II: FYK34_17590.
* D-Glyceraldehyde 3-phosphate <=> Glycerone phosphate (R01015, EC 5.3.1.1). Catalysed by triosephosphate isomerase (TIM): FYK34_00370.
* D-Glyceraldehyde 3-phosphate <=> 3-Phospho-D-glyceroyl phosphate. D-Glyceraldehyde 3-phosphate + Orthophosphate + NAD+ <=> 3-Phospho-D-glyceroyl phosphate + NADH + H+ (R01061, EC 1.2.1.12). Catalysed by glyceraldehyde 3-phosphate dehydrogenase (phosphorylating): gap (FYK34_15880), gap (FYK34_17575).
* D-Glyceraldehyde 3-phosphate + D-Fructose 6-phosphate <=> D-Erythrose 4-phosphate + D-Xylulose 5-phosphate. D-Fructose 6-phosphate + D-Glyceraldehyde 3-phosphate <=> D-Erythrose 4-phosphate + D-Xylulose 5-phosphate (R01067, EC 2.2.1.1). Catalysed by transketolase: tkt (FYK34_17570), FYK34_20105, FYK34_20110.
* D-Glyceraldehyde 3-phosphate + Sedoheptulose 7-phosphate <=> D-Xylulose 5-phosphate + D-Ribose 5-phosphate. Sedoheptulose 7-phosphate + D-Glyceraldehyde 3-phosphate <=> D-Ribose 5-phosphate + D-Xylulose 5-phosphate (R01641, EC 2.2.1.1). Catalysed by transketolase: tkt, FYK34_20105, FYK34_20110.
* D-Ribose 5-phosphate <=> 5-Phospho-alpha-D-ribose 1-diphosphate. ATP + D-Ribose 5-phosphate <=> AMP + 5-Phospho-alpha-D-ribose 1-diphosphate (R01049, EC 2.7.6.1). Catalysed by ribose-phosphate pyrophosphokinase: FYK34_19955.
* D-Ribose 5-phosphate <=> D-Ribulose 5-phosphate (R01056, EC 5.3.1.6). Catalysed by ribose 5-phosphate isomerase A: rpiA (FYK34_01740).
* D-Glyceraldehyde 3-phosphate + Sedoheptulose 7-phosphate <=> D-Erythrose 4-phosphate + D-Fructose 6-phosphate. Sedoheptulose 7-phosphate + D-Glyceraldehyde 3-phosphate <=> D-Erythrose 4-phosphate + D-Fructose 6-phosphate (R08575, EC 2.2.1.2). Catalysed by transaldolase: tal (FYK34_15860).
* D-Fructose 6-phosphate <=> D-Fructose 1,6-bisphosphate. D-Fructose 1,6-bisphosphate + H2O <=> D-Fructose 6-phosphate + Orthophosphate (R00762, EC 3.1.3.11). Catalysed by fructose-1,6-bisphosphatase I: FYK34_06770.
* D-Fructose 6-phosphate <=> D-Fructose 1,6-bisphosphate. Diphosphate + D-Fructose 6-phosphate <=> Orthophosphate + D-Fructose 1,6-bisphosphate (R00764, EC 2.7.1.90). Catalysed by ATP-dependent phosphofructokinase / diphosphate-dependent phosphofructokinase: FYK34_03865.
* 2-Oxoadipate <=> Glutaryl-CoA. 2-Oxoadipate + CoA + NAD+ <=> Glutaryl-CoA + CO2 + NADH + H+ (R01933, EC 1.2.1.-). Catalysed by dihydrolipoyl dehydrogenase: lpdA, FYK34_07415; 2-oxoglutarate dehydrogenase E2 component (dihydrolipoamide succinyltransferase): odhB.
* Glutaryl-CoA <=> Crotonoyl-CoA. Glutaryl-CoA + Electron-transferring flavoprotein <=> Crotonoyl-CoA + Reduced electron-transferring flavoprotein + CO2 (R02488, EC 1.3.8.6). Catalysed by glutaryl-CoA dehydrogenase: FYK34_14285.
* Indole <=> L-Tryptophan. L-Serine + Indole <=> L-Tryptophan + H2O (R00674, EC 4.2.1.20). Catalysed by tryptophan synthase alpha chain: FYK34_08220; tryptophan synthase beta chain: trpB.
* L-Arginine <=> Urea + L-Ornithine. L-Arginine + H2O <=> L-Ornithine + Urea (R00551, EC 3.5.3.1). Catalysed by arginase: FYK34_17595.
* L-Arginine <=> L-Citrulline. L-Arginine + H2O <=> L-Citrulline + Ammonia (R00552, EC 3.5.3.6). Catalysed by arginine deiminase: FYK34_13680.
* L-Arginine <=> Agmatine. L-Arginine <=> Agmatine + CO2 (R00566, EC 4.1.1.19). Catalysed by arginine decarboxylase: FYK34_20040; arginine decarboxylase: FYK34_05110, speA (FYK34_08425).
* Agmatine <=> Putrescine. Agmatine + H2O <=> Putrescine + Urea (R01157, EC 3.5.3.11). Catalysed by agmatinase: speB (FYK34_16185).
* Agmatine <=> N-Carbamoylputrescine. Agmatine + H2O <=> N-Carbamoylputrescine + Ammonia (R01416, EC 3.5.3.12). Catalysed by agmatine deiminase: FYK34_02515.
* Prephenate <=> 3-(4-Hydroxyphenyl)pyruvate. Prephenate + NAD+ <=> 3-(4-Hydroxyphenyl)pyruvate + CO2 + NADH + H+ (R01728, EC 1.3.1.12). Catalysed by prephenate dehydrogenase: FYK34_11460.
* Isocitrate <=> Oxalosuccinate. Isocitrate + NADP+ <=> Oxalosuccinate + NADPH + H+ (R01899, EC 1.1.1.42). Catalysed by isocitrate dehydrogenase: FYK34_12780.
* Oxalosuccinate <=> 2-Oxoglutarate. Oxalosuccinate <=> 2-Oxoglutarate + CO2 (R00268, EC 1.1.1.42). Catalysed by isocitrate dehydrogenase: FYK34_12780.
* (S)-Malate <=> Fumarate. (S)-Malate <=> Fumarate + H2O (R01082, EC 4.2.1.2). Catalysed by fumarate hydratase, class I: FYK34_11810; fumarate hydratase, class II: fumC (FYK34_13510).
* D-Glucose 1-phosphate <=> alpha-D-Glucose 6-phosphate (R00959, EC 5.4.2.2). Catalysed by phosphomannomutase / phosphoglucomutase: FYK34_08065.
* alpha-D-Glucose 6-phosphate <=> beta-D-Glucose 6-phosphate (R02739, EC 5.1.3.15, 5.3.1.9). Catalysed by glucose-6-phosphate 1-epimerase: FYK34_16975; glucose-6-phosphate isomerase: FYK34_07335, FYK34_17920.
* beta-D-Glucose 6-phosphate <=> D-Glucono-1,5-lactone 6-phosphate. beta-D-Glucose 6-phosphate + NADP+ <=> D-Glucono-1,5-lactone 6-phosphate + NADPH + H+ (R02736, EC 1.1.1.363, 1.1.1.49). Catalysed by glucose-6-phosphate 1-dehydrogenase: zwf (FYK34_17940).
* D-Glucono-1,5-lactone 6-phosphate <=> 6-Phospho-D-gluconate. D-Glucono-1,5-lactone 6-phosphate + H2O <=> 6-Phospho-D-gluconate (R02035, EC 3.1.1.31). Catalysed by 6-phosphogluconolactonase: pgl (FYK34_17935).
* beta-D-Glucose 6-phosphate <=> D-Glucono-1,5-lactone 6-phosphate. beta-D-Glucose 6-phosphate + NAD+ <=> D-Glucono-1,5-lactone 6-phosphate + NADH + H+ (R10907, EC 1.1.1.363). Catalysed by glucose-6-phosphate 1-dehydrogenase: zwf.
* alpha-D-Glucose 6-phosphate <=> beta-D-Fructose 6-phosphate (R02740, EC 5.3.1.9). Catalysed by glucose-6-phosphate isomerase: FYK34_07335, FYK34_17920.
* alpha-D-Glucose 6-phosphate <=> D-Fructose 6-phosphate (R13199, EC 5.3.1.9). Catalysed by glucose-6-phosphate isomerase: FYK34_07335, FYK34_17920.
* D-Glucose 1-phosphate <=> D-Glucose 6-phosphate (R08639, EC 5.4.2.2). Catalysed by phosphomannomutase / phosphoglucomutase: FYK34_08065.
* D-Glucose 6-phosphate <=> D-Glucose. ATP + D-Glucose <=> ADP + D-Glucose 6-phosphate (R00299, EC 2.7.1.2). Catalysed by glucokinase: FYK34_17930.
* D-Gluconic acid <=> 6-Phospho-D-gluconate. ATP + D-Gluconic acid <=> ADP + 6-Phospho-D-gluconate (R01737, EC 2.7.1.12). Catalysed by gluconokinase: FYK34_09010.
* D-Glucose 6-phosphate <=> D-Fructose 6-phosphate (R00771, EC 5.3.1.9). Catalysed by glucose-6-phosphate isomerase: FYK34_07335, FYK34_17920.
* 1D-myo-Inositol 3-phosphate <=> myo-Inositol. 1D-myo-Inositol 3-phosphate + H2O <=> myo-Inositol + Orthophosphate (R01187, EC 3.1.3.25). Catalysed by myo-inositol-1(or 4)-monophosphatase: FYK34_12680, FYK34_16820.
* L-Homoserine <=> O-Succinyl-L-homoserine. Succinyl-CoA + L-Homoserine <=> CoA + O-Succinyl-L-homoserine (R01777, EC 2.3.1.46). Catalysed by homoserine O-acetyltransferase/O-succinyltransferase: FYK34_15030.
* O-Succinyl-L-homoserine <=> Succinate + L-Cystathionine. O-Succinyl-L-homoserine + L-Cysteine <=> L-Cystathionine + Succinate (R03260, EC 2.5.1.48). Catalysed by cystathionine gamma-synthase: FYK34_19995.
* Succinate <=> Succinyl-CoA. ATP + Succinate + CoA <=> ADP + Orthophosphate + Succinyl-CoA (R00405, EC 6.2.1.5). Catalysed by succinyl-CoA synthetase alpha subunit: sucD (FYK34_01010); succinyl-CoA synthetase beta subunit: sucC (FYK34_01005).
* Succinate <=> Fumarate. Quinone + Succinate <=> Hydroquinone + Fumarate (R02164, EC 1.3.5.1). Catalysed by succinate dehydrogenase flavoprotein subunit: sdhA (FYK34_00965); succinate dehydrogenase iron-sulfur subunit: FYK34_00970; succinate dehydrogenase cytochrome b subunit: sdhC (FYK34_00955); succinate dehydrogenase membrane anchor subunit: sdhD (FYK34_00960); succinate dehydrogenase flavoprotein subunit: frdA (FYK34_11225); succinate dehydrogenase iron-sulfur subunit: FYK34_11220; succinate dehydrogenase subunit C: FYK34_11215; succinate dehydrogenase subunit D: frdD (FYK34_11210).
* L-Threonine <=> Glycine. L-Threonine <=> Glycine + Acetaldehyde (R00751, EC 4.1.2.48). Catalysed by threonine aldolase: ltaE (FYK34_18720).
* L-Threonine <=> 2-Oxobutanoate. L-Threonine <=> 2-Oxobutanoate + Ammonia (R00996, EC 4.3.1.19). Catalysed by threonine dehydratase: ilvA.
* Protodeoxyviolaceinic acid <=> Protoviolaceinic acid. Protodeoxyviolaceinic acid + NADH + H+ + Oxygen <=> Protoviolaceinic acid + NAD+ + H2O (R11158, EC 1.14.13.217). Catalysed by protodeoxyviolaceinate monooxygenase: FYK34_10580.
* Protoviolaceinic acid <=> Violaceinic acid. Protoviolaceinic acid + Oxygen + NADH + H+ <=> Violaceinic acid + NAD+ + H2O (R11373, EC 1.14.13.224). Catalysed by violacein synthase: FYK34_10585.
* Fe-coproporphyrin III <=> Coproporphyrin III. Fe-coproporphyrin III + 2 H+ <=> Coproporphyrin III + Fe2+ (R11329, EC 4.99.1.9). Catalysed by protoporphyrin/coproporphyrin ferrochelatase: FYK34_07155.
* Aminofructose 6-phosphate <=> Iminoerythrose 4-phosphate. Aminofructose 6-phosphate + D-Ribose 5-phosphate <=> Iminoerythrose 4-phosphate + Sedoheptulose 7-phosphate (R06590, EC 2.2.1.1). Catalysed by transketolase: tkt, FYK34_20105, FYK34_20110.
* AMP <=> ADP. ATP + AMP <=> 2 ADP (R00127, EC 2.7.4.3). Catalysed by adenylate kinase: FYK34_11100.
* IMP <=> 1-(5'-Phosphoribosyl)-5-formamido-4-imidazolecarboxamide. IMP + H2O <=> 1-(5'-Phosphoribosyl)-5-formamido-4-imidazolecarboxamide (R01127, EC 3.5.4.10). Catalysed by phosphoribosylaminoimidazolecarboxamide formyltransferase / IMP cyclohydrolase: purH (FYK34_15935).
* IMP <=> Xanthosine 5'-phosphate. IMP + NAD+ + H2O <=> Xanthosine 5'-phosphate + NADH + H+ (R01130, EC 1.1.1.205). Catalysed by IMP dehydrogenase: guaB (FYK34_01945).
* Xanthosine 5'-phosphate <=> Xanthine. Xanthosine 5'-phosphate + Diphosphate <=> Xanthine + 5-Phospho-alpha-D-ribose 1-diphosphate (R02142, EC 2.4.2.8). Catalysed by hypoxanthine phosphoribosyltransferase: FYK34_14185.
* Xanthosine 5'-phosphate <=> Xanthosine. Xanthosine 5'-phosphate + H2O <=> Xanthosine + Orthophosphate (R02719, EC 3.1.3.5). Catalysed by 5'-nucleotidase: FYK34_09735; 5'-nucleotidase: FYK34_10425; 5'/3'-nucleotidase: surE (FYK34_12865).
* Xanthosine <=> Xanthine. Xanthosine + Orthophosphate <=> Xanthine + alpha-D-Ribose 1-phosphate (R02297, EC 2.4.2.1). Catalysed by purine-nucleoside phosphorylase: deoD (FYK34_12960).
* L-Asparagine <=> L-Aspartate. L-Asparagine + H2O <=> L-Aspartate + Ammonia (R00485, EC 3.5.1.1). Catalysed by L-asparaginase: FYK34_03595; L-asparaginase / beta-aspartyl-peptidase: FYK34_20005.
* Sulfate <=> Adenylyl sulfate. ATP + Sulfate <=> Diphosphate + Adenylyl sulfate (R00529, EC 2.7.7.4). Catalysed by sulfate adenylyltransferase subunit 1: cysN (FYK34_06680); sulfate adenylyltransferase subunit 2: cysD (FYK34_06675).
* N-Acetylornithine <=> L-Ornithine. N-Acetylornithine + H2O <=> Acetate + L-Ornithine (R00669, EC 3.5.1.16). Catalysed by acetylornithine deacetylase: argE (FYK34_07290).
* Ethanol <=> Acetaldehyde. Ethanol + NAD+ <=> Acetaldehyde + NADH + H+ (R00754, EC 1.1.1.1). Catalysed by acetaldehyde dehydrogenase / alcohol dehydrogenase: adhE (FYK34_01310); alcohol dehydrogenase: yiaY (FYK34_05405).
* 5-Phosphoribosylamine <=> 5-Phospho-alpha-D-ribose 1-diphosphate. 5-Phosphoribosylamine + Diphosphate + L-Glutamate <=> L-Glutamine + 5-Phospho-alpha-D-ribose 1-diphosphate + H2O (R01072, EC 2.4.2.14). Catalysed by amidophosphoribosyltransferase: purF (FYK34_06845).
* L-Leucine <=> 4-Methyl-2-oxopentanoate. L-Leucine + 2-Oxoglutarate <=> 4-Methyl-2-oxopentanoate + L-Glutamate (R01090, EC 2.6.1.42). Catalysed by branched-chain amino acid aminotransferase: FYK34_08130.
* Butanoyl-CoA <=> Crotonoyl-CoA. Butanoyl-CoA + FAD <=> FADH2 + Crotonoyl-CoA (R01175, EC 1.3.8.7). Catalysed by acyl-CoA dehydrogenase: FYK34_04045.
* beta-D-Glucose <=> beta-D-Glucose 6-phosphate. ATP + beta-D-Glucose <=> ADP + beta-D-Glucose 6-phosphate (R01600, EC 2.7.1.2). Catalysed by glucokinase: FYK34_17930.
* Apo-[acyl-carrier protein] <=> Acyl-carrier protein. CoA + Apo-[acyl-carrier protein] <=> Adenosine 3',5'-bisphosphate + Acyl-carrier protein (R01625, EC 2.7.8.7). Catalysed by holo-[acyl-carrier protein] synthase: FYK34_05275; enterobactin synthetase component D / holo-[acyl-carrier protein] synthase: FYK34_00200.
* alpha-D-Glucose <=> alpha-D-Glucose 6-phosphate. ATP + alpha-D-Glucose <=> ADP + alpha-D-Glucose 6-phosphate (R01786, EC 2.7.1.2). Catalysed by glucokinase: FYK34_17930.
* (S)-2-Methylbutanoyl-CoA <=> 2-Methylbut-2-enoyl-CoA. (S)-2-Methylbutanoyl-CoA + Acceptor <=> 2-Methylbut-2-enoyl-CoA + Reduced acceptor (R03172, EC 1.3.8.7). Catalysed by acyl-CoA dehydrogenase: FYK34_04045.
* 5-Phosphoribosylamine <=> 5'-Phosphoribosylglycinamide. ATP + 5-Phosphoribosylamine + Glycine <=> ADP + Orthophosphate + 5'-Phosphoribosylglycinamide (R04144, EC 6.3.4.13). Catalysed by phosphoribosylamine---glycine ligase: purD (FYK34_15930).
* 5'-Phosphoribosylglycinamide <=> 5'-Phosphoribosyl-N-formylglycinamide. 10-Formyltetrahydrofolate + 5'-Phosphoribosylglycinamide <=> Tetrahydrofolate + 5'-Phosphoribosyl-N-formylglycinamide (R04325, EC 2.1.2.2). Catalysed by phosphoribosylglycinamide formyltransferase 1: FYK34_12540.
* 5'-Phosphoribosyl-N-formylglycinamide <=> 2-(Formamido)-N1-(5'-phosphoribosyl)acetamidine. ATP + 5'-Phosphoribosyl-N-formylglycinamide + L-Glutamine + H2O <=> ADP + Orthophosphate + 2-(Formamido)-N1-(5'-phosphoribosyl)acetamidine + L-Glutamate (R04463, EC 6.3.5.3). Catalysed by phosphoribosylformylglycinamidine synthase: purL (FYK34_07670).
* 2-(Formamido)-N1-(5'-phosphoribosyl)acetamidine <=> Aminoimidazole ribotide. ATP + 2-(Formamido)-N1-(5'-phosphoribosyl)acetamidine <=> ADP + Orthophosphate + Aminoimidazole ribotide (R04208, EC 6.3.3.1). Catalysed by phosphoribosylformylglycinamidine cyclo-ligase: purM (FYK34_12535).
* Aminoimidazole ribotide <=> 5-Carboxyamino-1-(5-phospho-D-ribosyl)imidazole. ATP + Aminoimidazole ribotide + HCO3- <=> ADP + Orthophosphate + 5-Carboxyamino-1-(5-phospho-D-ribosyl)imidazole (R07404, EC 6.3.4.18). Catalysed by 5-(carboxyamino)imidazole ribonucleotide synthase: FYK34_17720.
* 5-Carboxyamino-1-(5-phospho-D-ribosyl)imidazole <=> 1-(5-Phospho-D-ribosyl)-5-amino-4-imidazolecarboxylate (R07405, EC 5.4.99.18). Catalysed by 5-(carboxyamino)imidazole ribonucleotide mutase: purE (FYK34_17725).
* 1-(5-Phospho-D-ribosyl)-5-amino-4-imidazolecarboxylate <=> 1-(5'-Phosphoribosyl)-5-amino-4-(N-succinocarboxamide)-imidazole. ATP + 1-(5-Phospho-D-ribosyl)-5-amino-4-imidazolecarboxylate + L-Aspartate <=> ADP + Orthophosphate + 1-(5'-Phosphoribosyl)-5-amino-4-(N-succinocarboxamide)-imidazole (R04591, EC 6.3.2.6). Catalysed by phosphoribosylaminoimidazole-succinocarboxamide synthase: FYK34_17710.
* 1-(5'-Phosphoribosyl)-5-amino-4-(N-succinocarboxamide)-imidazole <=> 1-(5'-Phosphoribosyl)-5-amino-4-imidazolecarboxamide. 1-(5'-Phosphoribosyl)-5-amino-4-(N-succinocarboxamide)-imidazole <=> Fumarate + 1-(5'-Phosphoribosyl)-5-amino-4-imidazolecarboxamide (R04559, EC 4.3.2.2). Catalysed by adenylosuccinate lyase: purB (FYK34_13955).
* 1-(5'-Phosphoribosyl)-5-amino-4-imidazolecarboxamide <=> 1-(5'-Phosphoribosyl)-5-formamido-4-imidazolecarboxamide. 10-Formyltetrahydrofolate + 1-(5'-Phosphoribosyl)-5-amino-4-imidazolecarboxamide <=> Tetrahydrofolate + 1-(5'-Phosphoribosyl)-5-formamido-4-imidazolecarboxamide (R04560, EC 2.1.2.3). Catalysed by phosphoribosylaminoimidazolecarboxamide formyltransferase / IMP cyclohydrolase: purH.
* 2-Octaprenyl-6-methoxy-1,4-benzoquinone <=> 2-Octaprenyl-3-methyl-6-methoxy-1,4-benzoquinone. 2-Octaprenyl-6-methoxy-1,4-benzoquinone + S-Adenosyl-L-methionine <=> 2-Octaprenyl-3-methyl-6-methoxy-1,4-benzoquinone + S-Adenosyl-L-homocysteine (R04990). Catalysed by demethylmenaquinone methyltransferase / 2-methoxy-6-polyprenyl-1,4-benzoquinol methylase: ubiE.
* 2-Octaprenyl-3-methyl-5-hydroxy-6-methoxy-1,4-benzoquinone <=> Ubiquinone-8. 2-Octaprenyl-3-methyl-5-hydroxy-6-methoxy-1,4-benzoquinone + S-Adenosyl-L-methionine <=> Ubiquinone-8 + S-Adenosyl-L-homocysteine (R05614, EC 2.1.1.64). Catalysed by 2-polyprenyl-6-hydroxyphenyl methylase / 3-demethylubiquinone-9 3-methyltransferase: ubiG.
* UDP-glucose <=> D-Glucose 1-phosphate. UTP + D-Glucose 1-phosphate <=> Diphosphate + UDP-glucose (R00289, EC 2.7.7.9). Catalysed by UTP--glucose-1-phosphate uridylyltransferase: galU (FYK34_14190).
* Sucrose <=> D-Fructose. Sucrose + H2O <=> D-Fructose + D-Glucose (R00801, EC 3.2.1.20). Catalysed by alpha-glucosidase: FYK34_08940.
* Prephytoene diphosphate <=> all-trans-Phytoene + Diphosphate (R07270, EC 2.5.1.32). Catalysed by 15-cis-phytoene synthase: hpnD.
* Enzyme N6-(dihydrolipoyl)lysine + NAD+ <=> Enzyme N6-(lipoyl)lysine + NADH + H+ (R07618, EC 1.8.1.4). Catalysed by dihydrolipoyl dehydrogenase: lpdA, FYK34_07415.

Other genes on the map
* plsX (FYK34_11510): phosphate acyltransferase PlsX [K03621; EC 2.3.1.274]
* FYK34_19825: Sterol-binding domain protein [K24843]

Name of this pathway: Biosynthesis of secondary metabolites - Chromobacterium paludis
KEGG pathway chrm01110

Modules complete in this genome
* Valine/isoleucine biosynthesis, pyruvate => valine / 2-oxobutanoate => isoleucine (M00019)
* Cysteine biosynthesis, serine => cysteine (M00021)
* Shikimate pathway, phosphoenolpyruvate + erythrose-4P => chorismate (M00022)
* Tryptophan biosynthesis, chorismate => tryptophan (M00023)
* Phenylalanine biosynthesis, chorismate => phenylpyruvate => phenylalanine (M00024)
* Histidine biosynthesis, PRPP => histidine (M00026)
* Glyoxylate cycle (M00012)
* Ubiquinone biosynthesis, prokaryotes, chorismate (+ polyprenyl-PP) => ubiquinol (M00117)
* Threonine biosynthesis, aspartate => homoserine => threonine (M00018)
* Heme biosynthesis, plants and bacteria, glutamate => heme (M00121)
* Leucine biosynthesis, 2-oxoisovalerate => 2-oxoisocaproate (M00432)
* Siroheme biosynthesis, glutamyl-tRNA => siroheme (M00846)
* dTDP-L-Rha biosynthesis, Glc-1P => dTDP-L-Rha (M00793)
* Violacein biosynthesis, tryptophan => violacein (M00808)
* Ubiquinone biosynthesis, O2-independent, prokaryotes, chorismate (+ polyprenyl-PP) => ubiquinol (M00989)

Related pathways
* Glycolysis / Gluconeogenesis; Citrate cycle (TCA cycle); Pentose phosphate pathway; Ascorbate and aldarate metabolism; Ubiquinone and other terpenoid-quinone biosynthesis; Arginine biosynthesis; Purine metabolism; Alanine, aspartate and glutamate metabolism; Glycine, serine and threonine metabolism; Monobactam biosynthesis; Cysteine and methionine metabolism; Valine, leucine and isoleucine degradation; Valine, leucine and isoleucine biosynthesis; Lysine biosynthesis; Carbapenem biosynthesis; Histidine metabolism; Tryptophan metabolism; Phenylalanine, tyrosine and tryptophan biosynthesis; Novobiocin biosynthesis; Staurosporine biosynthesis; Phenazine biosynthesis; Phosphonate and phosphinate metabolism; Cyanoamino acid metabolism; Starch and sucrose metabolism; Streptomycin biosynthesis; Polyketide sugar unit biosynthesis; Acarbose and validamycin biosynthesis; Glycerophospholipid metabolism; alpha-Linolenic acid metabolism; Glyoxylate and dicarboxylate metabolism; Butanoate metabolism; Riboflavin metabolism; Pantothenate and CoA biosynthesis; Porphyrin metabolism; Terpenoid backbone biosynthesis; Carotenoid biosynthesis; Biosynthesis of various plant secondary metabolites; Biosynthesis of siderophore group nonribosomal peptides
